cys_ana (SBRG/MetPath): Transport, Outer Membrane
Organism: Escherichia coli str. K-12 substr. MG1655
46 reactions and 24 genes.

1. 1,4-alpha-D-glucan transport via diffusion (extracellular to periplasm) irreversible (14GLUCANtexi), EC 2.4.1.161
   1,4-alpha-D-glucan [extracellular space] -> 1,4-alpha-D-glucan [periplasm]
   Genes: lamB [b4036]

2. N-acetylneuraminate transport via diffusion (extracellular to periplasm) (ACNAMtex)
   N-Acetylneuraminate [extracellular space] <-> N-Acetylneuraminate [periplasm]
   Genes: nanC [b4311] or ompF [b0929] or ompC [b2215]

3. Adenosine transport via diffusion (extracellular to periplasm) (ADNtex)
   Adenosine [extracellular space] <-> Adenosine [periplasm]
   Genes: tsx [b0411]

4. Adenosylcobalimin transport via ton system (extermal) (ADOCBLtonex)
   Adenosylcobalamin [extracellular space] + H+ [periplasm] -> H+ [cytosol] + Adenosylcobalamin [periplasm]
   Genes: btuB [b3966] and (tonB [b1252] and exbD [b3005] and exbB [b3006])

5. Aerobactin secretion (to extracellular) (ARBTNtex)
   Aerobactin minus Fe3 [periplasm] + H+ [periplasm] -> H+ [cytosol] + Aerobactin minus Fe3 [extracellular space]

6. Aerobactin transport via ton system (extracellular) (ARBTNtonex)
   Aerobactin [extracellular space] + H+ [periplasm] -> H+ [cytosol] + Aerobactin [periplasm]

7. Cobinamide transport via ton system (extermal) (CBItonex)
   Cobinamide [extracellular space] + H+ [periplasm] -> H+ [cytosol] + Cobinamide [periplasm]
   Genes: btuB [b3966] and (tonB [b1252] and exbD [b3005] and exbB [b3006])

8. Cob(1)alamin transport via ton system (extermal) (CBL1tonex)
   Cob(I)alamin [extracellular space] + H+ [periplasm] -> H+ [cytosol] + Cob(I)alamin [periplasm]
   Genes: btuB [b3966] and (tonB [b1252] and exbD [b3005] and exbB [b3006])

9. Chloramphenicol transport via TolC system (CMtpp)
   Chloramphenicol [periplasm] + H+ [periplasm] -> H+ [cytosol] + Chloramphenicol [extracellular space]
   Genes: (acrA [b0463] and acrB [b0462] and tolC [b3035]) or (acrA [b0463] and acrD [b2470] and tolC [b3035])

10. Coprogen transport via ton system (extracellular) (CPGNtonex)
   Coprogen [extracellular space] + H+ [periplasm] -> H+ [cytosol] + Coprogen [periplasm]
   Genes: fhuE [b1102] and (tonB [b1252] and exbD [b3005] and exbB [b3006])

11. Copper transport out via proton antiport (CUt3)
   Cu+ [cytosol] + H+ [extracellular space] -> H+ [cytosol] + Cu+ [extracellular space]
   Genes: cusC [b0572] and cusF [b0573] and cusB [b0574] and cusA [b0575]

12. Deoxyadenosine transport via diffusion (extracellular to periplasm) (DADNtex)
   Deoxyadenosine [extracellular space] <-> Deoxyadenosine [periplasm]
   Genes: tsx [b0411]

13. Deoxycytidine transport via diffusion (extracellular to periplasm) (DCYTtex)
   Deoxycytidine [extracellular space] <-> Deoxycytidine [periplasm]
   Genes: tsx [b0411]

14. Fatty acid (dodecanoate) transport via facilitated irreversible diffusion (extracellular to periplasm) (DDCAtexi)
   Dodecanoate (n-C12:0) [extracellular space] -> Dodecanoate (n-C12:0) [periplasm]
   Genes: fadL [b2344]

15. Doxorubicin transport via TolC system (DOXRBCNtpp)
   Doxorubicin [periplasm] + H+ [periplasm] -> H+ [cytosol] + Doxorubicin [extracellular space]
   Genes: (acrA [b0463] and acrB [b0462] and tolC [b3035]) or (acrA [b0463] and acrD [b2470] and tolC [b3035])

16. Deoxyuridine transport via diffusion (extracellular to periplasm) (DURItex)
   Deoxyuridine [extracellular space] <-> Deoxyuridine [periplasm]
   Genes: tsx [b0411]

17. Ferric-dicitrate transport via ton system (extracellular) (FE3DCITtonex)
   Fe(III)dicitrate [extracellular space] + H+ [periplasm] -> H+ [cytosol] + Fe(III)dicitrate [periplasm]
   Genes: fecA [b4291] and (tonB [b1252] and exbD [b3005] and exbB [b3006])

18. Ferric 2,3-dihydroxybenzoylserine transport via ton system (extracellular) (FE3DHBZStonex)
   Ferric 2,3-dihydroxybenzoylserine [extracellular space] + H+ [periplasm] -> H+ [cytosol] + Ferric 2,3-dihydroxybenzoylserine [periplasm]
   Genes: (fiu [b0805] and (tonB [b1252] and exbD [b3005] and exbB [b3006])) or (cirA [b2155] and (tonB [b1252] and exbD [b3005] and exbB [b3006]))

19. Fe(III)hydroxamine transport via ton system (extracellular) (FE3HOXtonex)
   Fe(III)hydroxamate [extracellular space] + H+ [periplasm] -> H+ [cytosol] + Fe(III)hydroxamate [periplasm]
   Genes: fhuA [b0150] and (tonB [b1252] and exbD [b3005] and exbB [b3006])

20. Ferrichrome transport via ton system (extracellular) (FECRMtonex)
   Ferrichrome [extracellular space] + H+ [periplasm] -> H+ [cytosol] + Ferrichrome [periplasm]
   Genes: fhuA [b0150] and (tonB [b1252] and exbD [b3005] and exbB [b3006])

21. Fe-enterobactin transport via ton system (extracellular) (FEENTERtonex)
   Fe-enterobactin [extracellular space] + H+ [periplasm] -> H+ [cytosol] + Fe-enterobactin [periplasm]
   Genes: fepA [b0584] and (tonB [b1252] and exbD [b3005] and exbB [b3006])

22. Ferroxamine transport via ton system (extracellular) (FEOXAMtonex)
   Ferroxamine [extracellular space] + H+ [periplasm] -> H+ [cytosol] + Ferroxamine [periplasm]
   Genes: fhuA [b0150] and (tonB [b1252] and exbD [b3005] and exbB [b3006])

23. Fusidic acid transport via TolC system (FUSAtpp)
   Fusidic acid [periplasm] + H+ [periplasm] -> H+ [cytosol] + Fusidic acid [extracellular space]
   Genes: (acrA [b0463] and acrB [b0462] and tolC [b3035]) or (acrA [b0463] and acrD [b2470] and tolC [b3035])

24. Glucose transport via diffusion (extracellular to periplasm) (GLCtex_copy2)
   D-Glucose [extracellular space] -> D-Glucose [periplasm]
   Genes: lamB [b4036]

25. Guanine transport via diffusion (extracellular to periplasm) (GUAtex)
   Guanine [extracellular space] <-> Guanine [periplasm]
   Genes: tsx [b0411]

26. Hexadecanoate transport via facilitated irreversible diffusion (extracellular to periplasm) (HDCAtexi)
   Hexadecanoate (n-C16:0) [extracellular space] -> Hexadecanoate (n-C16:0) [periplasm]
   Genes: fadL [b2344]

27. Hexadecenoate transport via facilitated irreversible diffusion (extracellular to periplasm) (HDCEAtexi)
   Hexadecenoate (n-C16:1) [extracellular space] -> Hexadecenoate (n-C16:1) [periplasm]
   Genes: fadL [b2344]

28. Inosine transport via diffusion (extracellular to periplasm) (INStex)
   Inosine [extracellular space] <-> Inosine [periplasm]
   Genes: tsx [b0411]

29. Maltohexaose transport via diffusion (extracellular to periplasm) irreversible (MALTHXtexi)
   Maltohexaose [extracellular space] -> Maltohexaose [periplasm]
   Genes: lamB [b4036]

30. MaltopentaoseMaltotriose transport via diffusion (extracellular to periplasm) irreversible (MALTPTtexi)
   Maltopentaose [extracellular space] -> Maltopentaose [periplasm]
   Genes: lamB [b4036]

31. Maltotriose transport via diffusion (extracellular to periplasm) irreversible (MALTTRtexi)
   Maltotriose [extracellular space] -> Maltotriose [periplasm]
   Genes: lamB [b4036]

32. MaltotetraoseMaltotriose transport via diffusion (extracellular to periplasm) irreversible (MALTTTRtexi)
   Maltotetraose [extracellular space] -> Maltotetraose [periplasm]
   Genes: lamB [b4036]

33. MaltoseMaltotriose transport via diffusion (extracellular to periplasm) irreversible (MALTtexi)
   Maltose [extracellular space] -> Maltose [periplasm]
   Genes: lamB [b4036]

34. Minocycline transport via TolC system (MINCYCtpp)
   H+ [periplasm] + Minocycline [periplasm] -> H+ [cytosol] + Minocycline [extracellular space]
   Genes: (acrA [b0463] and acrB [b0462] and tolC [b3035]) or (acrA [b0463] and acrD [b2470] and tolC [b3035])

35. Myo-inositol phosphate transport via diffusion (extracellular to periplasm) (MINOHPtexi)
   Myo-Inositol hexakisphosphate [extracellular space] -> Myo-Inositol hexakisphosphate [periplasm]

36. Octadecanoate transport via facilitated irreversible diffusion (extracellular to periplasm) (OCDCAtexi)
   Octadecanoate (n-C18:0) [extracellular space] -> Octadecanoate (n-C18:0) [periplasm]
   Genes: fadL [b2344]

37. Octadecenoate (n-C18:1) transport via facilitated irreversible diffusion (extracellular to periplasm) (OCDCEAtexi)
   Octadecenoate (n-C18:1) [extracellular space] -> Octadecenoate (n-C18:1) [periplasm]
   Genes: fadL [b2344]

38. Protoheme transport irreversible out via diffusion (periplasm to extracellular) (PHEMEtiex)
   Protoheme [periplasm] -> Protoheme [extracellular space]

39. Tetradecanoate transport via facilitated irreversible diffusion (extracellular to periplasm) (TTDCAtexi)
   Tetradecanoate (n-C14:0) [extracellular space] -> Tetradecanoate (n-C14:0) [periplasm]
   Genes: fadL [b2344]

40. Tetradecenoate transport via facilitated irreversible diffusion (extracellular to periplasm) (TTDCEAtexi)
   Tetradecenoate (n-C14:1) [extracellular space] -> Tetradecenoate (n-C14:1) [periplasm]
   Genes: fadL [b2344]

41. Tetracycline transport via TolC system (TTRCYCtpp)
   H+ [periplasm] + Tetracycline [periplasm] -> H+ [cytosol] + Tetracycline [extracellular space]
   Genes: (acrA [b0463] and acrB [b0462] and tolC [b3035]) or (acrA [b0463] and acrD [b2470] and tolC [b3035])

42. Uridine transport via diffusion (extracellular to periplasm) (URItex)
   Uridine [extracellular space] <-> Uridine [periplasm]
   Genes: tsx [b0411]

43. Novobiocin transport via diffusion (extracellular to periplasm) (NOVBCNtex)
   Novobiocin [extracellular space] <-> Novobiocin [periplasm]
   Genes: none (spontaneous)

44. Novobiocin transport via TolC system (NOVBCNtpp)
   H+ [periplasm] + Novobiocin [periplasm] -> H+ [cytosol] + Novobiocin [extracellular space]
   Genes: (acrA [b0463] and acrB [b0462] and tolC [b3035]) or (acrA [b0463] and acrD [b2470] and tolC [b3035])

45. Rifampin transport via diffusion (extracellular to periplasm) (RFAMPtex)
   Rifampin [extracellular space] <-> Rifampin [periplasm]
   Genes: none (spontaneous)

46. Rifampin transport via TolC system (RFAMPtpp)
   H+ [periplasm] + Rifampin [periplasm] -> H+ [cytosol] + Rifampin [extracellular space]
   Genes: (acrA [b0463] and acrB [b0462] and tolC [b3035]) or (acrA [b0463] and acrD [b2470] and tolC [b3035])

Genes: lamB, nanC, ompF, ompC, tsx, btuB, tonB, exbD, exbB, acrA, acrB, tolC, acrD, fhuE, cusC, cusF, cusB, cusA, fadL, fecA, fiu, cirA, fhuA, fepA